Path2Models BMID000000141250: Glycerolipid metabolism
Organism: Mycobacterium sp. (strain JLS)
14 reactions and 63 genes.
The model assigns no subsystems; reactions are grouped by the KEGG pathway of their KEGG reaction, so a group may be only a fragment of its pathway. Arrows are two-way because the pipeline did not curate directions.

reaction | equation | compartment | EC | gene rule | PMID
MNXR2756_i: ATP:(R)-glycerate 3-phosphotransferase | H(+) + 3-phospho-D-glycerate + ADP ⇌ D-glycerate + ATP | intracellular | 2.7.1.31 | Mjls_1982 or MetaCyc_GHV3_1993_MONOMER | -
MNXR2740_i: D-Glyceraldehyde:NAD+ oxidoreductase | H2O + D-glyceraldehyde + NAD(+) ⇌ 2 H(+) + NADH(2-) + D-glycerate | intracellular | 1.2.1.3 | Mjls_0080 or Mjls_0620 or Mjls_1297 or Mjls_4776 or Mjls_4961 or MetaCyc_GHV3_624_MONOMER or MetaCyc_GHV3_1618_MONOMER or MetaCyc_GHV3_2250_MONOMER | -
MNXR56706_i: UDP-6-sulfo-6-deoxyglucose sulfohydrolase | H2O + UDP-alpha-D-6-sulfoquinovose ⇌ UDP-D-glucose(2-) + HSO(3)(-) | intracellular | 3.13.1.1 | Mjls_4947 or MetaCyc_GHV3_4990_MONOMER | -
MNXR32817_i: triacylglycerol acylhydrolase | H2O + a triacylglycerol ⇌ H(+) + 1,2-diacyl-sn-glycerol + fatty acid anion | intracellular | 3.1.1.3, 3.1.1.34, 3.1.1.79 | Mjls_0411 or Mjls_1374 or Mjls_3087 or Mjls_0192 or Mjls_0788 or Mjls_0864 or Mjls_1389 or Mjls_2583 or Mjls_3342 or Mjls_3419 or Mjls_3420 or Mjls_3546 or Mjls_3625 or Mjls_3769 or Mjls_4125 or Mjls_4637 or Mjls_4887 or Mjls_5461 or MetaCyc_GHV3_414_MONOMER or MetaCyc_GHV3_1380_MONOMER or MetaCyc_GHV3_3106_MONOMER | -
MNXR5828_i: acyl-CoA:1,2-diacyl-sn-glycerol O-acyltransferase | CoA + a triacylglycerol ⇌ acyl-CoA + 1,2-diacyl-sn-glycerol | intracellular | 2.3.1.20 | Mjls_0192 or Mjls_0788 or Mjls_0864 or Mjls_1389 or Mjls_2583 or Mjls_3342 or Mjls_3419 or Mjls_3420 or Mjls_3546 or Mjls_3625 or Mjls_3769 or Mjls_4125 or Mjls_4637 or Mjls_4887 or Mjls_5461 or Mjls_0411 or Mjls_1374 or Mjls_3087 or MetaCyc_GHV3_195_MONOMER or MetaCyc_GHV3_793_MONOMER or MetaCyc_GHV3_869_MONOMER or MetaCyc_GHV3_1395_MONOMER or MetaCyc_GHV3_2597_MONOMER or MetaCyc_GHV3_3363_MONOMER or MetaCyc_GHV3_3442_MONOMER or MetaCyc_GHV3_3443_MONOMER or MetaCyc_GHV3_3571_MONOMER or MetaCyc_GHV3_3652_MONOMER or MetaCyc_GHV3_3799_MONOMER or MetaCyc_GHV3_4160_MONOMER or MetaCyc_GHV3_4674_MONOMER or MetaCyc_GHV3_4926_MONOMER or MetaCyc_GHV3_5513_MONOMER | -
MNXR26420_i: 1,2-diacyl-sn-glycerol acylhydrolase | H2O + 1,2-diacyl-sn-glycerol ⇌ H(+) + a monoacylglycerol + fatty acid anion | intracellular | 3.1.1.-, 3.1.1.3, 3.1.1.79 | Mjls_0411 or Mjls_1374 or Mjls_3087 | -
MNXR26352_i: 1-acylglycerol acylhydrolase | H2O + a monoacylglycerol ⇌ H(+) + fatty acid anion + alditol | intracellular | 3.1.1.23, 3.1.1.79 | Mjls_0130 or MetaCyc_GHV3_133_MONOMER | -
MNXR2771_i: ATP:glycerol 3-phosphotransferase | H(+) + sn-glycerol 3-phosphate(2-) + ADP ⇌ ATP + alditol | intracellular | 2.7.1.30 | Mjls_5241 or MetaCyc_GHV3_5287_MONOMER | -
MNXR2452_i: sn-glycerol-3-phosphate phosphohydrolase | H2O + sn-glycerol 3-phosphate(2-) ⇌ alditol + phosphate | intracellular | 3.1.3.21 | Mjls_5241 | -
MNXR7130_i: glycerol hydro-lyase (3-hydroxypropanal-forming) | alditol ⇌ 3-hydroxypropanal + H2O | intracellular | 4.2.1.30 | MetaCyc_GHV3_5383_MONOMER | -
MNXR1417_i: ATP:1,2-diacylglycerol 3-phosphotransferase | H(+) + a 1,2-diacylglycerol-3-phosphate + ADP ⇌ ATP + 1,2-diacyl-sn-glycerol | intracellular | 2.7.1.107 | MetaCyc_GHV3_1424_MONOMER or MetaCyc_GHV3_3409_MONOMER | -
MNXR7806_i: acyl-CoA:1-acyl-sn-glycerol-3-phosphate 2-O-acyltransferase | a 1,2-diacylglycerol-3-phosphate + CoA ⇌ 1-acyl-sn-glycerol 3-phosphate + acyl-CoA | intracellular | 2.3.1.51 | Mjls_3288 or MetaCyc_GHV3_3651_MONOMER | -
MNXR6027_i: acyl-CoA:sn-glycerol-3-phosphate 1-O-acyltransferase | CoA + 1-acyl-sn-glycerol 3-phosphate ⇌ acyl-CoA + sn-glycerol 3-phosphate(2-) | intracellular | 2.3.1.15 | Mjls_3623 or MetaCyc_GHV3_3650_MONOMER | -
MNXR1537_i: ATP:glycerone phosphotransferase | H(+) + ADP + glycerone phosphate ⇌ ATP + glycerone | intracellular | 2.7.1.29 | Mjls_2599 or Mjls_5514 or MetaCyc_GHV3_2613_MONOMER or MetaCyc_GHV3_5566_MONOMER | -